One subsystem of MGYG000311145.gff (ParkinsonLab/ChickenGIT_modeling), a genome-scale metabolic model of an organism or community that the file does not name: 3 reactions and 1 gene.

- H2O + L-Glutamine -> NH3 + L-Glutamate in the cytosol. L-Glutamine amidohydrolase (EC 3.5.1.38, 3.5.1.2), no gene assigned.
- ATP + L-Glutamate + tRNA-Glu -> H+ + AMP + PPi + L-Glutamyl-tRNA-Glu in the cytosol. L-Glutamate:tRNA(Glu) ligase (AMP-forming) (EC 6.1.1.24), encoded by MGYG000311145_2_70962_69355.
- H2O + D-Glutamine -> NH3 + D-Glutamate in the cytosol. D-Glutamine amidohydrolase (EC 3.5.1.38, 3.5.1.2), no gene assigned.

Subsystem: glutaminyl-tRNAgln biosynthesis via transamidation